One subsystem of BmicrotiRI (maureencarey/paradigm), a genome-scale metabolic model of an organism or community that the file does not name: 4 reactions and 3 genes.
The model file names no subsystems; reactions are grouped by the subsystem or pathway that their identifiers have in BiGG, VMH, KEGG or MetaCyc, so a group may be only a fragment of its pathway.

- 2 Ferrocytochrome c C42H50FeN8O6S2 [cytosol] + 6 H+ [cytosol] + 0.5 O2 [cytosol] -> 2 Ferricytochrome c C42H50FeN8O6S2 [cytosol] + H2O [cytosol] + 4 H+ [extracellular space]. Cytochrome c oxidase  He   2 (EC 1.9.3.1), encoded by BmR1_mt00005-t36_1-p1.
- Farnesyl diphosphate + H2O + Protoheme C34H30FeN4O4 -> H+ + Heme O C49H56FeN4O5 + Diphosphate in the cytosol. Heme O synthase (EC 2.5.1.-), encoded by BmR1_04g08725-t32_1-p1.
- H+ + Menaquinone 7 + Nicotinamide adenine dinucleotide - reduced -> Menaquinol 7 + Nicotinamide adenine dinucleotide in the cytosol. NADH dehydrogenase  Menaquinone 7  no proton, encoded by BMR1_01G01450-t32_1-p1.
- 4 H+ [cytosol] + Menaquinol 7 [cytosol] + 0.5 O2 [cytosol] -> H2O [cytosol] + 4 H+ [extracellular space] + Menaquinone 7 [cytosol]. Menauinol oxidase  72 protons, encoded by BmR1_mt00005-t36_1-p1.

Subsystem: Membrane bioenergetics